One subsystem of Model Exported from COBRA Toolbox (emilpaulitz/PCM), a genome-scale metabolic model of an organism or community that the file does not name: 7 reactions and 7 genes.

reaction | equation | compartment | EC | gene rule | PMID
13-lipoperoxidase | O2, oxygen [chloroplast] + [FA0101] FA 18:3(9Z,12Z,15Z) [chloroplastMembrane] + 0.381259 prot_G00027 [chloroplast] → [FA0200] FA 18:3;O2 [(9Z,11E,15Z)-(13S)-Hydroperoxyoctadeca-9,11,15-trienoate] [chloroplastMembrane] | several | 1.13.11.12 | ATJea_1G60260 | -
Allene oxide synthase | [FA0200] FA 18:3;O2 [(9Z,11E,15Z)-(13S)-Hydroperoxyoctadeca-9,11,15-trienoate] [chloroplastMembrane] + 0.0252128 prot_G01293 [chloroplast] → [FA0200] FA 18:4;O [(9Z)-(13S)-12,13-Epoxyoctadeca-9,11,15-trienoate] [chloroplastMembrane] + H2O, water [chloroplast] | several | 4.2.1.92 | ATJea_5G41960 | -
Allene oxide cyclase | [FA0200] FA 18:4;O [(9Z)-(13S)-12,13-Epoxyoctadeca-9,11,15-trienoate] [chloroplastMembrane] + 0.0860815 prot_G00898 [chloroplast] → [FA0201] FA 18:4;O [(15Z)-12-Oxophyto-10,15-dienoate] [chloroplastMembrane] | several | 5.3.99.6 | ATJea_3G34750 | -
Allene oxide cyclase | [FA0200] FA 18:4;O [(9Z)-(13S)-12,13-Epoxyoctadeca-9,11,15-trienoate] [chloroplastMembrane] + 0.0854074 prot_G00704 [chloroplast] → [FA0201] FA 18:4;O [(15Z)-12-Oxophyto-10,15-dienoate] [chloroplastMembrane] | several | 5.3.99.6 | ATJea_3G34760 | -
Allene oxide cyclase | [FA0200] FA 18:4;O [(9Z)-(13S)-12,13-Epoxyoctadeca-9,11,15-trienoate] [chloroplastMembrane] + 0.0878963 prot_G00773 [chloroplast] → [FA0201] FA 18:4;O [(15Z)-12-Oxophyto-10,15-dienoate] [chloroplastMembrane] | several | 5.3.99.6 | ATJea_3G34770 | -
13-lipoperoxidase | O2, oxygen [chloroplast] + [FA0101] FA 18:3(9Z,12Z,15Z) [chloroplastMembrane] + 0.382378 prot_G00286 [chloroplast] → [FA0200] FA 18:3;O2 [(9Z,11E,15Z)-(13S)-Hydroperoxyoctadeca-9,11,15-trienoate] [chloroplastMembrane] | several | 1.13.11.12 | ATJea_1G64940 | -
13-lipoperoxidase | O2, oxygen [chloroplast] + [FA0101] FA 18:3(9Z,12Z,15Z) [chloroplastMembrane] + 0.37227 prot_G00669 [chloroplast] → [FA0200] FA 18:3;O2 [(9Z,11E,15Z)-(13S)-Hydroperoxyoctadeca-9,11,15-trienoate] [chloroplastMembrane] | several | 1.13.11.12 | ATJea_3G41170 | -

Genes: ATJea_5G41960, ATJea_3G34750, ATJea_3G34760, ATJea_3G34770, ATJea_1G60260, ATJea_1G64940, ATJea_3G41170

Subsystem: oxylipin metabolism